Cardiolipin Biosynthesis CL(15:0/a-17:0/a-17:0/18:0) (SMP0300727)

Organism: Mus musculus
Category: Metabolite Pathway / Metabolic

Reactions among these elements:
1. Dihydroxyacetone phosphate + NADH => Glycerol 3-phosphate + NAD; enzyme: Glycerol-3-phosphate dehydrogenase [NAD(+)], cytoplasmic (Gpd1)
2. CDP-DG(15:0/15:0) + Glycerol 3-phosphate => PGP(15:0/15:0) + Cytidine monophosphate; enzyme: CDP-diacylglycerol--glycerol-3-phosphate 3-phosphatidyltransferase, mitochondrial

Proteins:
Glycerol-3-phosphate dehydrogenase [NAD(+)], cytoplasmic (Gpd1, P13707); Glycerol-3-phosphate dehydrogenase [NAD(+)], cytoplasmic (Gpd1, Q5DTS5); 1-Acyl-sn-glycerol-3-phosphate acyltransferase epsilon (Agpat5, Q9D1E8); 1-acyl-sn-glycerol-3-phosphate acyltransferase epsilon (Agpat5, Q8CGN6); Phosphatidate cytidylyltransferase 2 (Cds2, Q99L43); Phosphatidate cytidylyltransferase 2 (Cds2, Q6NSU1); CDP-diacylglycerol--glycerol-3-phosphate 3-phosphatidyltransferase, mitochondrial (Pgs1, Q8BHF7); CDP-diacylglycerol--glycerol-3-phosphate 3-phosphatidyltransferase, mitochondrial (Pgs1, Q8R4R7); Phosphatidylglycerophosphatase and protein-tyrosine phosphatase 1 (Ptpmt1, Q66GT5); Phosphatidylglycerophosphatase and protein-tyrosine phosphatase 1 (Ptpmt1, Q9D622); Glycerol-3-phosphate acyltransferase; Cardiolipin synthase

Genes in the diagram:
Gpam, Crls1

Metabolites:
CDP-DG(15:0/15:0); Coenzyme A; Cytidine monophosphate; Cytidine triphosphate; Dihydroxyacetone phosphate; Glycerol 3-phosphate; Hydrogen Ion; LysoPA(15:0/0:0); NAD; NADH; Oleoyl-CoA; PA(15:0/15:0); PG(16:0/16:0); PGP(15:0/15:0); Phosphate; Pyrophosphate; Tetradecanoyl-CoA ; Water

Summary:
Cardiolipin (CL) is an important component of the inner mitochondrial membrane where it constitutes about 20% of the total lipid composition. It is essential for the optimal function of numerous enzymes that are involved in mitochondrial energy metabolism (Wikipedia). Cardiolipin biosynthesis occurs mainly in the mitochondria, but there also exists an alternative synthesis route for CDP-diacylglycerol that takes place in the endoplasmic reticulum. This second route may supplement this pathway. All membrane-localized enzymes are coloured dark green in the image. First, dihydroxyacetone phosphate (or glycerone phosphate) from glycolysis is used by the cytosolic enzyme glycerol-3-phosphate dehydrogenase [NAD(+)] to synthesize sn-glycerol 3-phosphate. Second, the mitochondrial outer membrane enzyme glycerol-3-phosphate acyltransferase esterifies an acyl-group to the sn-1 position of sn-glycerol 3-phosphate to form 1-acyl-sn-glycerol 3-phosphate (lysophosphatidic acid or LPA). Third, the enzyme 1-acyl-sn-glycerol-3-phosphate acyltransferase converts LPA into phosphatidic acid (PA or 1,2-diacyl-sn-glycerol 3-phosphate) by esterifying an acyl-group to the sn-2 position of the glycerol backbone. PA is then transferred to the inner mitochondrial membrane to continue cardiolipin synthesis. Fourth, magnesium-dependent phosphatidate cytidylyltransferase catalyzes the conversion of PA into CDP-diacylglycerol. Fifth, CDP-diacylglycerol--glycerol-3-phosphate 3-phosphatidyltransferase synthesizes phosphatidylglycerophosphate (PGP). Sixth, phosphatidylglycerophosphatase and protein-tyrosine phosphatase dephosphorylates PGP to form phosphatidylglycerol (PG). Last, cardiolipin synthase catalyzes the synthesis of cardiolipin by transferring a phosphatidyl group from a second CDP-diacylglycerol to PG. It requires a divalent metal cation cofactor.

References:
PMID 3027100, PMID 3755721, PMID 3015943, PMID 1721057, PMID 16682971, PMID 16141072